Pathway: Biosynthesis of nucleotide sugars - Marinobacter sp. Arc7-DN-1
KEGG pathway mara01250
Organism: Marinobacter sp. Arc7-DN-1 (Prokaryotes > Bacteria > other Gammaproteobacteria > Marinobacter)
The steps and any description are KEGG's general ones. This genome's genes are matched to them by orthology.
Class: Pathway map

## UDP-MurNAc biosynthesis, Fru-6P => UDP-MurNAc (module M00995, complete in this genome)
1. D-Fructose 6-phosphate => D-Glucosamine 6-phosphate. L-Glutamine + D-Fructose 6-phosphate <=> L-Glutamate + D-Glucosamine 6-phosphate (R00768, EC 2.6.1.16). Catalysed by glutamine---fructose-6-phosphate transaminase (isomerizing): glmS (D0851_12665).
2. D-Glucosamine 6-phosphate => alpha-D-Glucosamine 1-phosphate. alpha-D-Glucosamine 1-phosphate <=> D-Glucosamine 6-phosphate (R02060, EC 5.4.2.10). Catalysed by phosphoglucosamine mutase: D0851_09360.
3. alpha-D-Glucosamine 1-phosphate => N-Acetyl-alpha-D-glucosamine 1-phosphate. Acetyl-CoA + alpha-D-Glucosamine 1-phosphate <=> CoA + N-Acetyl-alpha-D-glucosamine 1-phosphate (R05332, EC 2.3.1.157). Catalysed by bifunctional UDP-N-acetylglucosamine pyrophosphorylase / glucosamine-1-phosphate N-acetyltransferase: glmU (D0851_12660).
4. N-Acetyl-alpha-D-glucosamine 1-phosphate => UDP-N-acetyl-alpha-D-glucosamine. UTP + N-Acetyl-alpha-D-glucosamine 1-phosphate <=> Diphosphate + UDP-N-acetyl-alpha-D-glucosamine (R00416, EC 2.7.7.23). Catalysed by bifunctional UDP-N-acetylglucosamine pyrophosphorylase / glucosamine-1-phosphate N-acetyltransferase: glmU.
5. UDP-N-acetyl-alpha-D-glucosamine => UDP-N-acetyl-3-(1-carboxyvinyl)-D-glucosamine. Phosphoenolpyruvate + UDP-N-acetyl-alpha-D-glucosamine <=> UDP-N-acetyl-3-(1-carboxyvinyl)-D-glucosamine + Orthophosphate (R00660, EC 2.5.1.7). Catalysed by UDP-N-acetylglucosamine 1-carboxyvinyltransferase: murA (D0851_05740).
6. UDP-N-acetyl-3-(1-carboxyvinyl)-D-glucosamine => UDP-N-acetylmuramate. UDP-N-acetylmuramate + NAD+ <=> UDP-N-acetyl-3-(1-carboxyvinyl)-D-glucosamine + NADH + H+ (R03191, EC 1.3.1.98). Catalysed by UDP-N-acetylmuramate dehydrogenase: D0851_03585. Alternatively: UDP-N-acetylmuramate + NADP+ <=> UDP-N-acetyl-3-(1-carboxyvinyl)-D-glucosamine + NADPH + H+ (R03192, EC 1.3.1.98). Catalysed by UDP-N-acetylmuramate dehydrogenase: D0851_03585.

## UDP-ManNAc3NAcA biosynthesis, UDP-GlcNAc => UDP-ManNAc3NAcA (module M01035, complete in this genome)
1. UDP-N-acetyl-alpha-D-glucosamine => UDP-N-acetyl-2-amino-2-deoxy-D-glucuronate. UDP-N-acetyl-alpha-D-glucosamine + 2 NAD+ + H2O <=> UDP-N-acetyl-2-amino-2-deoxy-D-glucuronate + 2 NADH + 2 H+ (R00421, EC 1.1.1.136). Catalysed by UDP-N-acetyl-D-glucosamine/UDP-N-acetyl-D-galactosamine dehydrogenase: tviB (D0851_05285), tviB (D0851_05445).
2. UDP-N-acetyl-2-amino-2-deoxy-D-glucuronate => UDP-2-acetamido-2-deoxy-alpha-D-ribo-hex-3-uluronate. UDP-N-acetyl-2-amino-2-deoxy-D-glucuronate + NAD+ <=> UDP-2-acetamido-2-deoxy-alpha-D-ribo-hex-3-uluronate + NADH + H+ (R10140, EC 1.1.1.335). Catalysed by UDP-N-acetyl-2-amino-2-deoxyglucuronate dehydrogenase: D0851_05440.
3. UDP-2-acetamido-2-deoxy-alpha-D-ribo-hex-3-uluronate => UDP-2-acetamido-3-amino-2,3-dideoxy-alpha-D-glucuronate. UDP-2-acetamido-2-deoxy-alpha-D-ribo-hex-3-uluronate + L-Glutamate <=> UDP-2-acetamido-3-amino-2,3-dideoxy-alpha-D-glucuronate + 2-Oxoglutarate (R10141, EC 2.6.1.98). Catalysed by UDP-2-acetamido-2-deoxy-ribo-hexuluronate aminotransferase: D0851_05430.
4. UDP-2-acetamido-3-amino-2,3-dideoxy-alpha-D-glucuronate => UDP-2,3-diacetamido-2,3-dideoxy-alpha-D-glucuronate. Acetyl-CoA + UDP-2-acetamido-3-amino-2,3-dideoxy-alpha-D-glucuronate <=> CoA + UDP-2,3-diacetamido-2,3-dideoxy-alpha-D-glucuronate (R10100, EC 2.3.1.201). Catalysed by UDP-2-acetamido-3-amino-2,3-dideoxy-glucuronate N-acetyltransferase: D0851_05435.
5. UDP-2,3-diacetamido-2,3-dideoxy-alpha-D-glucuronate <=> UDP-2,3-diacetamido-2,3-dideoxy-alpha-D-mannuronate (R09600, EC 5.1.3.23). Catalysed by UDP-GlcNAc3NAcA epimerase: D0851_05390.

## CMP-KDO biosynthesis, ribulose-5P => CMP-KDO (module M00063, complete in this genome)
1. D-Ribulose 5-phosphate => D-Arabinose 5-phosphate. D-Arabinose 5-phosphate <=> D-Ribulose 5-phosphate (R01530, EC 5.3.1.13). Catalysed by arabinose-5-phosphate isomerase: D0851_05775.
2. D-Arabinose 5-phosphate => 3-Deoxy-D-manno-octulosonate 8-phosphate. 3-Deoxy-D-manno-octulosonate 8-phosphate + Orthophosphate <=> Phosphoenolpyruvate + D-Arabinose 5-phosphate + H2O (R03254, EC 2.5.1.55). Catalysed by 2-dehydro-3-deoxyphosphooctonate aldolase (KDO 8-P synthase): D0851_19800.
3. 3-Deoxy-D-manno-octulosonate 8-phosphate => 3-Deoxy-D-manno-octulosonate. 3-Deoxy-D-manno-octulosonate 8-phosphate + H2O <=> 3-Deoxy-D-manno-octulosonate + Orthophosphate (R03350, EC 3.1.3.45). Catalysed by 3-deoxy-D-manno-octulosonate 8-phosphate phosphatase (KDO 8-P phosphatase): D0851_05780.
4. 3-Deoxy-D-manno-octulosonate => CMP-3-deoxy-D-manno-octulosonate. CTP + 3-Deoxy-D-manno-octulosonate <=> Diphosphate + CMP-3-deoxy-D-manno-octulosonate (R03351, EC 2.7.7.38). Catalysed by 3-deoxy-manno-octulosonate cytidylyltransferase (CMP-KDO synthetase): D0851_03590.

## UDP-L-FucNAc biosynthesis, UDP-GlcNAc => UDP-L-FucNAc (module M00923, complete in this genome)
1. UDP-N-acetyl-alpha-D-glucosamine => UDP-2-acetamido-2,6-dideoxy-beta-L-arabino-hexos-4-ulose. UDP-N-acetyl-alpha-D-glucosamine <=> UDP-2-acetamido-2,6-dideoxy-beta-L-arabino-hexos-4-ulose + H2O (R09697, EC 4.2.1.115). Catalysed by UDP-N-acetylglucosamine 4,6-dehydratase: D0851_05380.
2. UDP-2-acetamido-2,6-dideoxy-beta-L-arabino-hexos-4-ulose <=> UDP-2-acetamido-2,6-dideoxy-beta-L-lyxo-4-hexulose (R12553, EC 1.1.1.367). Catalysed by UDP-2-acetamido-2,6-beta-L-arabino-hexul-4-ose reductase: D0851_05375.
3. UDP-2-acetamido-2,6-dideoxy-beta-L-lyxo-4-hexulose => UDP-2-acetamido-2,6-dideoxy-beta-L-talose. UDP-2-acetamido-2,6-dideoxy-beta-L-lyxo-4-hexulose + NADPH + H+ <=> UDP-2-acetamido-2,6-dideoxy-beta-L-talose + NADP+ (R12552, EC 1.1.1.367). Catalysed by UDP-2-acetamido-2,6-beta-L-arabino-hexul-4-ose reductase: D0851_05375.
4. UDP-2-acetamido-2,6-dideoxy-beta-L-talose <=> UDP-N-acetyl-beta-L-fucosamine (R10676, EC 5.1.3.28). Catalysed by UDP-N-acetyl-L-fucosamine synthase: D0851_05370.

## UDP-MurNAc biosynthesis, anhMurNAc => UDP-MurNAc (module M00996, complete in this genome)
1. 1,6-Anhydro-N-acetyl-beta-muramate => N-Acetylmuramic acid 6-phosphate. ATP + 1,6-Anhydro-N-acetyl-beta-muramate + H2O <=> ADP + N-Acetylmuramic acid 6-phosphate (R12755, EC 2.7.1.170). Catalysed by anhydro-N-acetylmuramic acid kinase: D0851_15495.
2. N-Acetylmuramic acid 6-phosphate => N-Acetylmuramate. N-Acetylmuramic acid 6-phosphate + H2O <=> N-Acetylmuramate + Orthophosphate (R11785, EC 3.1.3.105). Catalysed by N-acetyl-D-muramate 6-phosphate phosphatase: gph (D0851_19530).
3. N-Acetylmuramate => N-Acetylmuramic acid alpha-1-phosphate. N-Acetylmuramate + ATP <=> N-Acetylmuramic acid alpha-1-phosphate + ADP (R11024, EC 2.7.1.221). Catalysed by N-acetylmuramate 1-kinase: D0851_10420.
4. N-Acetylmuramic acid alpha-1-phosphate => UDP-N-acetylmuramate. N-Acetylmuramic acid alpha-1-phosphate + UTP <=> UDP-N-acetylmuramate + Diphosphate (R11025, EC 2.7.7.99). Catalysed by N-acetyl-alpha-D-muramate 1-phosphate uridylyltransferase: D0851_10425.

## UDP-Glc biosynthesis, Glc => UDP-Glc (module M00549, complete in this genome)
1. alpha-D-Glucose => alpha-D-Glucose 6-phosphate. ATP + alpha-D-Glucose <=> ADP + alpha-D-Glucose 6-phosphate (R01786, EC 2.7.1.2). Catalysed by glucokinase: D0851_04035.
2. alpha-D-Glucose 6-phosphate => D-Glucose 1-phosphate. D-Glucose 1-phosphate <=> alpha-D-Glucose 6-phosphate (R00959, EC 5.4.2.2). Catalysed by phosphoglucomutase: D0851_02210; phosphomannomutase / phosphoglucomutase: D0851_10595.
3. D-Glucose 1-phosphate => UDP-glucose. UTP + D-Glucose 1-phosphate <=> Diphosphate + UDP-glucose (R00289, EC 2.7.7.9). Catalysed by UTP--glucose-1-phosphate uridylyltransferase: galU (D0851_03300).

## UDP-GlcA/GalA biosynthesis, UDP-Glc => UDP-GlcA => UDP-GalA (module M00999, complete in this genome)
1. UDP-glucose => UDP-glucuronate. UDP-glucose + H2O + 2 NAD+ <=> UDP-glucuronate + 2 NADH + 2 H+ (R00286, EC 1.1.1.22). Catalysed by UDPglucose 6-dehydrogenase: D0851_03470.
2. UDP-glucuronate <=> UDP-D-galacturonate (R01385, EC 5.1.3.6). Catalysed by UDP-glucuronate 4-epimerase: D0851_03340.

## dTDP-L-Rha biosynthesis, Glc-1P => dTDP-L-Rha (module M00793, partly present)
1. D-Glucose 1-phosphate => dTDP-glucose. dTTP + D-Glucose 1-phosphate <=> Diphosphate + dTDP-glucose (R02328, EC 2.7.7.24). Catalysed by glucose-1-phosphate thymidylyltransferase: rfbA (D0851_05420).
2. dTDP-glucose => dTDP-4-oxo-6-deoxy-D-glucose. dTDP-glucose <=> dTDP-4-oxo-6-deoxy-D-glucose + H2O (R06513, EC 4.2.1.46). Catalysed by dTDP-glucose 4,6-dehydratase: rfbB (D0851_05425).
3. dTDP-4-oxo-6-deoxy-D-glucose => dTDP-4-dehydro-beta-L-rhamnose. Reaction R06514. No gene is listed for this step.
4. dTDP-4-dehydro-beta-L-rhamnose => dTDP-L-rhamnose. dTDP-L-rhamnose + NADP+ <=> dTDP-4-dehydro-beta-L-rhamnose + NADPH + H+ (R02777, EC 1.1.1.133). Catalysed by dTDP-4-dehydrorhamnose reductase: D0851_17215.

## GDP-DDmanHep biosynthesis, sedoheptulose-7P => GDP-DDmanHep (module M01028, partly present)
1. Sedoheptulose 7-phosphate <=> D-glycero-alpha-D-manno-Heptose 7-phosphate (R09769, EC 5.3.1.28). Catalysed by D-sedoheptulose 7-phosphate isomerase: D0851_16565.
2. D-glycero-alpha-D-manno-Heptose 7-phosphate => D-glycero-alpha-D-manno-Heptose 1,7-bisphosphate. Reaction R09770. No gene is listed for this step.
3. D-glycero-alpha-D-manno-Heptose 1,7-bisphosphate => D-glycero-alpha-D-manno-Heptose 1-phosphate. D-glycero-alpha-D-manno-Heptose 1,7-bisphosphate + H2O <=> D-glycero-alpha-D-manno-Heptose 1-phosphate + Orthophosphate (R09771, EC 3.1.3.83). Catalysed by D-glycero-D-manno-heptose 1,7-bisphosphate phosphatase: D0851_12365.
4. D-glycero-alpha-D-manno-Heptose 1-phosphate => GDP-D-glycero-alpha-D-manno-heptose. Reaction R09772. No gene is listed for this step.

## GDP-Man biosynthesis, Man => GDP-Man (module M01015, partly present)
1. D-Mannose => D-Mannose 6-phosphate. Reaction R01326. No gene is listed for this step.
2. D-Mannose 6-phosphate <=> D-Mannose 1-phosphate (R01818, EC 5.4.2.8). Catalysed by phosphomannomutase: D0851_14740; phosphomannomutase / phosphoglucomutase: D0851_10595.
3. D-Mannose 1-phosphate => GDP-mannose. GTP + D-Mannose 1-phosphate <=> Diphosphate + GDP-mannose (R00885, EC 2.7.7.13). Catalysed by mannose-1-phosphate guanylyltransferase: D0851_16020.

## Further reactions
UDP-N-acetyl-alpha-D-glucosamine => UDP-2-acetamido-4-dehydro-2,6-dideoxyglucose. UDP-N-acetyl-alpha-D-glucosamine <=> UDP-2-acetamido-4-dehydro-2,6-dideoxyglucose + H2O (R10266, EC 4.2.1.135). Catalysed by UDP-N-acetylglucosamine 4,6-dehydratase: D0851_05320.
Sedoheptulose 7-phosphate <=> D-glycero-beta-D-manno-Heptose 7-phosphate (R05645, EC 5.3.1.28). Catalysed by D-sedoheptulose 7-phosphate isomerase: D0851_16565.
D-glycero-beta-D-manno-Heptose 1,7-bisphosphate => D-glycero-beta-D-manno-Heptose 1-phosphate. D-glycero-beta-D-manno-Heptose 1,7-bisphosphate + H2O <=> D-glycero-beta-D-manno-Heptose 1-phosphate + Orthophosphate (R05647, EC 3.1.3.82). Catalysed by D-glycero-D-manno-heptose 1,7-bisphosphate phosphatase: D0851_12365.
CDP-4-dehydro-6-deoxy-D-glucose => CDP-4-dehydro-3,6-dideoxy-D-glucose. CDP-4-dehydro-3,6-dideoxy-D-glucose + NAD+ + H2O <=> CDP-4-dehydro-6-deoxy-D-glucose + NADH + H+ (R03391, EC 1.17.1.1). Catalysed by CDP-4-dehydro-6-deoxyglucose reductase, E3: D0851_14860.
CDP-4-dehydro-6-deoxy-D-glucose => CDP-4-dehydro-3,6-dideoxy-D-glucose. CDP-4-dehydro-3,6-dideoxy-D-glucose + NADP+ + H2O <=> CDP-4-dehydro-6-deoxy-D-glucose + NADPH + H+ (R03392, EC 1.17.1.1). Catalysed by CDP-4-dehydro-6-deoxyglucose reductase, E3: D0851_14860.
UDP-N-acetyl-D-galactosamine => UDP-N-acetyl-D-galactosaminuronic acid. UDP-N-acetyl-D-galactosamine + 2 NAD+ + H2O <=> UDP-N-acetyl-D-galactosaminuronic acid + 2 NADH + 2 H+ (R06894, EC 1.1.1.-). Catalysed by UDP-N-acetyl-D-glucosamine/UDP-N-acetyl-D-galactosamine dehydrogenase: tviB.
dTDP-4-amino-4,6-dideoxy-D-glucose => dTDP-4-acetamido-4,6-dideoxy-D-glucose. Acetyl-CoA + dTDP-4-amino-4,6-dideoxy-D-glucose <=> CoA + dTDP-4-acetamido-4,6-dideoxy-D-glucose (R10174, EC 2.3.1.209). Catalysed by dTDP-4-amino-4,6-dideoxy-D-glucose acyltransferase: D0851_05410.
UDP-glucuronate => UDP-D-xylose. UDP-glucuronate <=> UDP-D-xylose + CO2 (R01384, EC 4.1.1.35). Catalysed by UDP-glucuronate decarboxylase: D0851_03100.
UDP-glucose <=> UDP-alpha-D-galactose (R00291, EC 5.1.3.2). Catalysed by UDP-glucose 4-epimerase: D0851_02940, galE (D0851_03475).
D-Glucose 1-phosphate => ADP-glucose. ATP + D-Glucose 1-phosphate <=> Diphosphate + ADP-glucose (R00948, EC 2.7.7.27). Catalysed by glucose-1-phosphate adenylyltransferase: glgC (D0851_02090).
alpha-D-Glucose 6-phosphate <=> D-Fructose 6-phosphate (R13199, EC 5.3.1.9). Catalysed by glucose-6-phosphate isomerase: D0851_15345.
N-Acetyl-D-glucosamine => N-Acetyl-alpha-D-glucosamine 1-phosphate. N-Acetyl-D-glucosamine + ATP <=> N-Acetyl-alpha-D-glucosamine 1-phosphate + ADP (R08968, EC 2.7.1.162, 2.7.1.-). Catalysed by N-acetylmuramate 1-kinase: D0851_10420.
D-Fructose => D-Fructose 6-phosphate. ATP + D-Fructose <=> ADP + D-Fructose 6-phosphate (R00760, EC 2.7.1.4). Catalysed by fructokinase: D0851_06975.

## Modules complete in this genome
CMP-KDO biosynthesis, ribulose-5P => CMP-KDO (M00063)
UDP-Glc biosynthesis, Glc => UDP-Glc (M00549)
UDP-L-FucNAc biosynthesis, UDP-GlcNAc => UDP-L-FucNAc (M00923)
UDP-GlcNAc biosynthesis, prokaryotes, Fru-6P => UDP-GlcNAc (M00909)
UDP-MurNAc biosynthesis, Fru-6P => UDP-MurNAc (M00995)
UDP-GlcA/GalA biosynthesis, UDP-Glc => UDP-GlcA => UDP-GalA (M00999)
UDP-ManNAc3NAcA biosynthesis, UDP-GlcNAc => UDP-ManNAc3NAcA (M01035)
UDP-MurNAc biosynthesis, anhMurNAc => UDP-MurNAc (M00996)
